A KEGG organism pathway
Organism: Listeria monocytogenes HCC23 (serotype 4a) (Prokaryotes > Bacteria > Bacilli > Listeria)
The steps and any description are KEGG's general ones. This genome's genes are matched to them by orthology.

## Genes
  LMHCC_1913: flagellar hook-basal body complex protein FliE [K02408]
  fliF (LMHCC_1912): flagellar M-ring protein FliF [K02409]
  LMHCC_1911: flagellar motor protein [K02410]
  LMHCC_1910: conserved hypothetical protein [K02411]
  fliI (LMHCC_1909): flagellar protein export ATPase FliI [K02412; EC 7.4.2.8]
  LMHCC_1926: flagellar motor switch protein [K02416]
  LMHCC_1925: flagellar motor switch protein [K02417]
  LMHCC_1927: conserved domain protein [K02417]
  LMHCC_1932: flagellar motor switch protein [K02417]
  LMHCC_1949: flagellar biosynthesis protein [K02419]
  LMHCC_1948: flagellar biosynthesis protein [K02420]
  LMHCC_1947: flagellar biosynthesis protein [K02421]
  LMHCC_1945: flagellar biosynthesis protein [K02400]
  LMHCC_1946: flagellar biosynthesis protein [K02401]
  flgB (LMHCC_1915): flagellar basal-body rod protein FlgB [K02387]
  flgC (LMHCC_1914): flagellar basal-body rod protein FlgC [K02388]
  flgD (LMHCC_1929): flagellar hook capping protein [K02389]
  LMHCC_1928: flagellar hook protein [K02390]
  LMHCC_1943: flagellar basal body rod protein [K02392]
  flgK (LMHCC_1920): flagellar hook-associated protein FlgK [K02396]
  flgL (LMHCC_1919): flagellar hook-associated protein 3 [K02397]
  LMHCC_1935: flagellin [K02406]
  LMHCC_1918: flagellar hook-associated protein [K02407]
  LMHCC_1917: flagellar protein FliS [K02422]
  LMHCC_1940: chemotaxis protein MotA (Motility protein A) [K02556]
  LMHCC_1939: chemotaxis protein MotB (Motility protein B) [K02557]
  LMHCC_1116: RNA polymerase sigma factor RpoD (Sigma-A) (Sigma-43) [K03086]
  rpoN (LMHCC_0139): RNA polymerase sigma-54 factor [K03092]

This pathway is Flagellar assembly - Listeria monocytogenes HCC23 (serotype 4a).
KEGG pathway lmh02040
Class: Cellular Processes > Cell motility
